1196181.4 (emmamglass/PATHGENN): Streptomycin biosynthesis
Organism: Listeria monocytogenes serotype 1/2a str. 04-5457
7 reactions and 20 genes.
The model file names no subsystems; reactions are grouped by the subsystem or pathway that their identifiers have in BiGG, VMH, KEGG or MetaCyc, so a group may be only a fragment of its pathway.
Gene identifiers with a prefix, such as lmn:LM5578_1149, appear to be sequence matches in KEGG and can belong to other species.

reaction | equation | compartment | EC | gene rule | PMID
rxn28001_c: Myo-Inositol-1(Or 4)-Monophosphatase | Inositol 3-phosphate + H2O -> Phosphate + L-Inositol | cytosol | 3.1.3.25 | lmn:LM5578_1149 or eat:EAT1b_2794 | -
rxn00879_c: myo-Inositol:NAD+ 2-oxidoreductase | NAD + L-Inositol <-> 2-Inosose + NADH + H+ | cytosol | 1.1.1.18 | rbz:B9057_15570 | -
rxn33715_c: Dttp:Alpha-D-Glucose-1-Phosphate Thymidylyltransferase | Glucose-1-phosphate + TTP <-> dTDPglucose + PPi | cytosol | 2.7.7.24 | lmo:lmo1081 | -
rxn33182_c: Dtdp-Glucose 4,6-Dehydratase | dTDPglucose -> dTDP-4-oxo-6-deoxy-D-glucose + H2O | cytosol | 4.2.1.46 | lmn:LM5578_1166 | -
rxn02000_c: dTDP-4-dehydro-6-deoxy-D-glucose 3,5-epimerase | dTDP-4-oxo-6-deoxy-D-glucose <-> dTDP-4-oxo-L-rhamnose | cytosol | 5.1.3.13 | lmo:lmo1082 | -
rxn32259_c: Dtdp-4-Dehydrorhamnose Reductase | dTDP-4-oxo-L-rhamnose + NADPH + H+ <-> dTDP-rhamnose + NADP | cytosol | 1.1.1.133 | lmn:LM5578_1167 | -
rxn34232_c: Hexokinase | D-Glucose + ATP <-> D-glucose-6-phosphate + ADP + H+ | cytosol | 2.7.1.1, 2.7.1.2 | myl:C3E77_01360 or lmo:lmo1339 or bgl:bglu_1g08040 or lch:Lcho_3330 or fmo:C4N19_01680 or miu:ABE85_02535 or cbe:Cbei_4565 or masw:AM586_23275 or lmot:LMOSLCC2540_0038 or gym:GYMC10_4090 or rdp:RD2015_3675 or aqt:FN924_15425 or bce:BC0441 | -

Genes: lmn:LM5578_1149, eat:EAT1b_2794, lmo:lmo1081, myl:C3E77_01360, lmo:lmo1339, bgl:bglu_1g08040, lch:Lcho_3330, fmo:C4N19_01680, miu:ABE85_02535, cbe:Cbei_4565, masw:AM586_23275, lmot:LMOSLCC2540_0038, gym:GYMC10_4090, rdp:RD2015_3675, aqt:FN924_15425, bce:BC0441, rbz:B9057_15570, lmn:LM5578_1167, lmn:LM5578_1166, lmo:lmo1082